P3_B1 (Mvgnu/glyclact): Transport, solvent extrusion
Organism: an organism or community that the file does not name
3 reactions and 2 genes.
The model file names no subsystems; reactions are grouped by the subsystem or pathway that their identifiers have in BiGG, VMH, KEGG or MetaCyc, so a group may be only a fragment of its pathway.

1. Formaldehyde extrusion  pp
   Formaldehyde [cytosol] + H+ [periplasm] => Formaldehyde [periplasm] + H+ [cytosol]
   Genes: HABNMBOG_00145

2. Toluene  transport out via proton antiport  cytosolperiplasm
   H+ [periplasm] + Toluene [cytosol] => H+ [cytosol] + Toluene [periplasm]
   Genes: HABNMBOG_02472

3. Tetracycline Efflux  MSF
   H+ [periplasm] + Tetracycline [cytosol] => H+ [cytosol] + Tetracycline [periplasm]
   Genes: HABNMBOG_02472

Genes: HABNMBOG_00145, HABNMBOG_02472